Benzoxazinoid biosynthesis in Petrotoga mobilis (strain DSM 10674 / SJ95)
Subsystem of Path2Models BMID000000141646, a genome-scale metabolic model of Petrotoga mobilis (strain DSM 10674 / SJ95). It holds 1 reaction and 3 genes.
The model assigns no subsystems; reactions are grouped by the KEGG pathway of their KEGG reaction, so a group may be only a fragment of its pathway. Arrows are two-way because the pipeline did not curate directions.

reaction | equation | compartment | EC | gene rule | PMID
(1S,2R)-1-C-(indol-3-yl)glycerol 3-phosphate D-glyceraldehyde-3-phosphate-lyase | indole + D-glyceraldehyde 3-phosphate ⇌ (1S,2R)-1-C-(indol-3-yl)glycerol 3-phosphate(2-) | intracellular | 4.1.2.8, 4.2.1.20 | Pmob_1207 or MetaCyc_GH51_1242_MONOMER or MetaCyc_GH51_1241_MONOMER | -